filtered-Reactions.tbl (DriesClose/Validation-PaRMMoSaHN): L-arginine biosynthesis III (via N-acetyl-L-citrulline)
Organism: an organism or community that the file does not name
7 reactions and 8 genes.

1. hydrogen-carbonate:L-glutamine amido-ligase (ADP-forming, carbamate-phosphorylating) (rxn00414_c0), EC 6.3.5.5, 2.7.2.9
   H2O + 2 ATP + L-Glutamine + H2CO3 -> Phosphate + 2 H+ + 2 ADP + L-Glutamate + Carbamoylphosphate  (cytosol)
   Genes: BCPNCO_13450 and BCPNCO_13455

2. Acetyl-CoA:L-glutamate N-acetyltransferase (rxn00192_c0), EC 2.3.1.1
   L-Glutamate + Acetyl-CoA -> H+ + CoA + N-Acetyl-L-glutamate  (cytosol)
   Genes: BCPNCO_12240 or BCPNCO_15425

3. ATP:N-acetyl-L-glutamate 5-phosphotransferase (rxn01917_c0), EC 2.7.2.8
   ATP + N-Acetyl-L-glutamate <-> ADP + n-acetylglutamyl-phosphate  (cytosol)
   Genes: BCPNCO_12230

4. N-acetyl-L-glutamate-5-semialdehyde:NADP+ 5-oxidoreductase (phosphrylating) (rxn02465_c0), EC 1.2.1.38
   Phosphate + NADP + 2-Acetamido-5-oxopentanoate <-> H+ + NADPH + n-acetylglutamyl-phosphate  (cytosol)
   Genes: BCPNCO_12235

5. L-Citrulline:L-aspartate ligase (AMP-forming) (rxn01434_c0), EC 6.3.4.5
   ATP + L-Aspartate + Citrulline -> PPi + 2 H+ + AMP + L-Argininosuccinate  (cytosol)
   Genes: BCPNCO_05150

6. 2-(Nomega-L-arginino)succinate arginine-lyase (fumarate-forming) (rxn00802_c0), EC 4.3.2.1
   L-Argininosuccinate <-> Fumarate + L-Arginine  (cytosol)
   Genes: BCPNCO_05155

7. rxn07456 (rxn07456_c0), EC 6.3.5.5, 2.7.2.9
   NH3 + 2 ATP + H2CO3 -> Phosphate + 2 H+ + 2 ADP + Carbamoylphosphate  (cytosol)
   Genes: BCPNCO_13450 and BCPNCO_13455